Phosphatidylcholine Biosynthesis PC(20:3(5Z,8Z,11Z)/22:2(13Z,16Z)) (SMP0070319, PW071335)

Organism: Mus musculus
Category: Metabolic
Propagated by homology from PW015543

Description:
Phosphatidylcholines (PC) are a class of phospholipids that incorporate a phosphocholine headgroup into a diacylglycerol backbone. They are the most abundant phospholipid in eukaryotic cell membranes and has both structural and signalling roles. In eukaryotes, there exist two phosphatidylcholine biosynthesis pathways: the Kennedy pathway and the methylation pathway. The Kennedy pathway begins with the direct phosphorylation of free choline into phosphocholine followed by conversion into CDP-choline and subsequently phosphatidylcholine. It is the major synthesis route in animals. The methylation pathway involves the 3 successive methylations of phosphatidylethanolamine to form phosphatidylcholine. The first reaction of the Kennedy pathway involves the cytosol-localized enzyme choline/ethanolamine kinase catalyzing the conversion of choline into phosphocholine. Second, choline-phosphate cytidylyltransferase, localized to the endoplasmic reticulum membrane, catalyzes the conversion of phosphocholine to CDP-choline. Last, choline/ethanolaminephosphotransferase catalyzes phosphatidylcholine biosynthesis from CDP-choline. It requires either magnesium or manganese ions as cofactors. A parallel Kennedy pathway forms phosphatidylethanolamine from ethanolamine - the only difference being a different enzyme, ethanolamine-phosphate cytidylyltransferase, catalyzing the second step. Phosphatidylethanolamine is also synthesized from phosphatidylserine in the mitochondrial membrane by phosphatidylserine decarboxylase. Phosphatidylethanolamine funnels into the methylation pathway in which phosphatidylethanolamine N-methyltransferase (PEMT) then catalyzes three sequential N-methylation steps to convert phosphatidylethanolamine to phosphatidylcholine. PEMT uses S-adenosyl-L-methionine as a methyl donor.

Reactions and transport:
1. Ethanolamine + Adenosine triphosphate => Adenosine diphosphate + Hydrogen Ion + O-Phosphoethanolamine; catalyst: Choline kinase alpha (Chka); EC 2.7.1.82
2. Cytidine triphosphate + O-Phosphoethanolamine => CDP-Ethanolamine + Pyrophosphate; catalyst: Ethanolamine-phosphate cytidylyltransferase (Pcyt2); EC 2.7.7.14
3. CDP-Ethanolamine + DG(20:3(5Z,8Z,11Z)/22:2(13Z,16Z)/0:0) => Cytidine monophosphate + PE(20:3(5Z,8Z,11Z)/22:2(13Z,16Z)); catalyst: Choline/ethanolaminephosphotransferase 1 (Cept1)
4. Transport: PE(20:3(5Z,8Z,11Z)/22:2(13Z,16Z)) [Endoplasmic Reticulum Membrane] => PE(20:3(5Z,8Z,11Z)/22:2(13Z,16Z)) [Mitochondrial membrane]
5. Transport: PE(20:3(5Z,8Z,11Z)/22:2(13Z,16Z)) [Mitochondrial Inner Membrane] => PE(20:3(5Z,8Z,11Z)/22:2(13Z,16Z)) [Mitochondrial membrane]
6. PE(20:3(5Z,8Z,11Z)/22:2(13Z,16Z)) + S-Adenosylmethionine => S-Adenosylhomocysteine + PE-NMe(20:3(5Z,8Z,11Z)/22:2(13Z,16Z)); catalyst: Phosphatidylethanolamine N-methyltransferase (Pemt)
7. PE-NMe(20:3(5Z,8Z,11Z)/22:2(13Z,16Z)) + S-Adenosylmethionine => S-Adenosylhomocysteine + PE-NMe2(20:3(5Z,8Z,11Z)/22:2(13Z,16Z)); catalyst: Phosphatidylethanolamine N-methyltransferase (Pemt); EC 2.1.1.71
8. PE-NMe2(20:3(5Z,8Z,11Z)/22:2(13Z,16Z)) + S-Adenosylmethionine => S-Adenosylhomocysteine + PC(20:3(5Z,8Z,11Z)/22:2(13Z,16Z)); catalyst: Phosphatidylethanolamine N-methyltransferase (Pemt); EC 2.1.1.71
9. Transport: PC(20:3(5Z,8Z,11Z)/22:2(13Z,16Z)) [Endoplasmic Reticulum Membrane] => PC(20:3(5Z,8Z,11Z)/22:2(13Z,16Z)) [Mitochondrial membrane]
10. Choline + Adenosine triphosphate => Adenosine diphosphate + Phosphorylcholine; catalyst: Choline kinase alpha (Chka)
11. Cytidine triphosphate + Phosphorylcholine => CDP-Choline + Pyrophosphate; catalyst: Choline-phosphate cytidylyltransferase A (Pcyt1a); EC 2.7.7.15
12. DG(20:3(5Z,8Z,11Z)/22:2(13Z,16Z)/0:0) + CDP-Choline => Cytidine monophosphate + Hydrogen Ion + PC(20:3(5Z,8Z,11Z)/22:2(13Z,16Z)); catalyst: Choline/ethanolaminephosphotransferase 1 (Cept1)
13. PS(20:3(5Z,8Z,11Z)/22:2(13Z,16Z)) => PE(20:3(5Z,8Z,11Z)/22:2(13Z,16Z)) + Carbon dioxide; catalyst: Phosphatidylserine decarboxylase proenzyme, mitochondrial (Pisd)

Proteins:
Choline-phosphate cytidylyltransferase A (Pcyt1a, P49586); Ethanolamine-phosphate cytidylyltransferase (Pcyt2, Q922E4); Choline kinase alpha (Chka, O54804); Choline/ethanolaminephosphotransferase 1 (Cept1, Q8BGS7); Phosphatidylethanolamine N-methyltransferase (Pemt, Q61907); Phosphatidylserine decarboxylase proenzyme, mitochondrial (Pisd, Q8BSF4)

Metabolites:
Adenosine diphosphate; Adenosine triphosphate; CDP-Choline; CDP-Ethanolamine; Carbon dioxide; Choline; Cytidine monophosphate; Cytidine triphosphate; DG(20:3(5Z,8Z,11Z)/22:2(13Z,16Z)/0:0); Ethanolamine; Hydrogen Ion; O-Phosphoethanolamine; PC(20:3(5Z,8Z,11Z)/22:2(13Z,16Z)); PE(20:3(5Z,8Z,11Z)/22:2(13Z,16Z)); PE-NMe(20:3(5Z,8Z,11Z)/22:2(13Z,16Z)); PE-NMe2(20:3(5Z,8Z,11Z)/22:2(13Z,16Z)); PS(20:3(5Z,8Z,11Z)/22:2(13Z,16Z)); Phosphorylcholine; Pyrophosphate; S-Adenosylhomocysteine; S-Adenosylmethionine